One subsystem of Path2Models BMID000000142595, a genome-scale metabolic model of Streptococcus dysgalactiae subsp. equisimilis (strain ATCC 12394 / D166B): 3 reactions and 2 genes.
The model assigns no subsystems; reactions are grouped by the KEGG pathway of their KEGG reaction, so a group may be only a fragment of its pathway. Arrows are two-way because the pipeline did not curate directions.

1. L-Valine:2-oxoglutarate aminotransferase, EC 2.6.1.42, 2.6.1.6
   3-methyl-2-oxobutanoate + L-glutamate ⇌ L-valine zwitterion + 2-oxoglutarate  (intracellular)
   Genes: SDE12394_06140 or SDE12394_09140

2. L-Isoleucine:2-oxoglutarate aminotransferase, EC 2.6.1.42, 2.6.1.67
   2-oxoglutarate + L-isoleucine zwitterion ⇌ (S)-3-methyl-2-oxovalerate + L-glutamate  (intracellular)
   Genes: SDE12394_06140

3. L-Leucine:2-oxoglutarate aminotransferase, EC 2.6.1.42, 2.6.1.6, 2.6.1.67
   4-methyl-2-oxopentanoate + L-glutamate ⇌ L-leucine zwitterion + 2-oxoglutarate  (intracellular)
   Genes: SDE12394_06140

Subsystem: Glucosinolate biosynthesis